Pathway: Nucleotide metabolism - Danio rerio (zebrafish)
KEGG pathway dre01232
Organism: Danio rerio (zebrafish) (Eukaryotes > Animals > Fishes > Cypriniformes)
Projected from a reference pathway through KEGG orthologs, so not all of it need apply to this organism.
Class: Pathway map

[Deoxyribonucleotide biosynthesis, ADP/GDP/CDP/UDP => dATP/dGTP/dCTP/dUTP (module M00053, complete in this genome)]
(1) ADP => dADP. dADP + Thioredoxin disulfide + H2O <=> Thioredoxin + ADP (R02017, EC 1.17.4.1). Catalysed by ribonucleoside-diphosphate reductase subunit M1: rrm1 (30740); ribonucleoside-diphosphate reductase subunit M2: rrm2 (30733), rrm2b (368909).
(2) dADP <=> dATP. ATP + dADP <=> ADP + dATP (R01137, EC 2.7.4.6). Catalysed by nucleoside-diphosphate kinase: nme2b.1 (30083), nme2b.2 (30084), nme3 (30085), nme7 (30086), nme2a (335716), nme4 (394170), nme6 (58120).
(3) New starting compound: GDP => dGDP. dGDP + Thioredoxin disulfide + H2O <=> GDP + Thioredoxin (R02019, EC 1.17.4.1). Catalysed by ribonucleoside-diphosphate reductase subunit M1: rrm1; ribonucleoside-diphosphate reductase subunit M2: rrm2, rrm2b.
(4) dGDP <=> dGTP. ATP + dGDP <=> ADP + dGTP (R01857, EC 2.7.4.6). Catalysed by nucleoside-diphosphate kinase: nme2b.1, nme2b.2, nme3, nme7, nme2a, nme4, nme6.
(5) New starting compound: CDP => dCDP. dCDP + Thioredoxin disulfide + H2O <=> Thioredoxin + CDP (R02024, EC 1.17.4.1). Catalysed by ribonucleoside-diphosphate reductase subunit M1: rrm1; ribonucleoside-diphosphate reductase subunit M2: rrm2, rrm2b.
(6) dCDP <=> dCTP. ATP + dCDP <=> ADP + dCTP (R02326, EC 2.7.4.6). Catalysed by nucleoside-diphosphate kinase: nme2b.1, nme2b.2, nme3, nme7, nme2a, nme4, nme6.
(7) New starting compound: UDP <=> dUDP. dUDP + Thioredoxin disulfide + H2O <=> Thioredoxin + UDP (R02018, EC 1.17.4.1). Catalysed by ribonucleoside-diphosphate reductase subunit M1: rrm1; ribonucleoside-diphosphate reductase subunit M2: rrm2, rrm2b.
(8) dUDP <=> dUTP. ATP + dUDP <=> ADP + dUTP (R02331, EC 2.7.4.6). Catalysed by nucleoside-diphosphate kinase: nme2b.1, nme2b.2, nme3, nme7, nme2a, nme4, nme6.

[Adenine ribonucleotide degradation, AMP => Urate (module M00958, complete in this genome)]
(1) AMP => IMP. AMP + H2O <=> IMP + Ammonia (R00181, EC 3.5.4.6). Catalysed by AMP deaminase: ampd2a (100330772), ampd3b (333997), ampd1 (393867), ampd3a (556578), ampd2b (571355).
(2) IMP => Inosine. IMP + H2O <=> Inosine + Orthophosphate (R01126, EC 3.1.3.5). Catalysed by 5'-nucleotidase: nt5m (100322457), nt5c2a (324845), nt5c2l1 (447810), nt5c2b (557972), LOC560627 (560627), nt5c1bb (561683), nt5c1aa (562627), nt5c1ba (798022), nt5c1ab (799449); 5'-nucleotidase: nt5e (393906).
(3) From the substrate of step 1: AMP => Adenosine. AMP + H2O <=> Adenosine + Orthophosphate (R00183, EC 3.1.3.5). Catalysed by 5'-nucleotidase: nt5m, nt5c2a, nt5c2l1, nt5c2b, LOC560627, nt5c1bb, nt5c1aa, nt5c1ba, nt5c1ab; 5'-nucleotidase: nt5e.
(4) Adenosine => Inosine. Adenosine + H2O <=> Inosine + Ammonia (R01560, EC 3.5.4.4). Catalysed by adenosine deaminase: ada (436919); purine-nucleoside/S-methyl-5'-thioadenosine phosphorylase / adenosine deaminase: lacc1 (100005054); adenosine deaminase CECR1: ada2a (373884), ada2b (559295).
(5) Inosine <=> Hypoxanthine. Inosine + Orthophosphate <=> Hypoxanthine + alpha-D-Ribose 1-phosphate (R01863, EC 2.4.2.1). Catalysed by purine-nucleoside phosphorylase: pnp4b (402940), pnp6 (402953), pnp5b (447889), pnp5a (791647); purine-nucleoside/S-methyl-5'-thioadenosine phosphorylase / adenosine deaminase: lacc1.
(6) Hypoxanthine => Xanthine. Hypoxanthine + NAD+ + H2O <=> Xanthine + NADH + H+ (R01768, EC 1.17.1.4). Catalysed by xanthine dehydrogenase/oxidase: xdh (560486). Alternatively: Hypoxanthine + Oxygen + H2O <=> Xanthine + Hydrogen peroxide (R01769, EC 1.17.3.2). Catalysed by xanthine dehydrogenase/oxidase: xdh.
(7) Xanthine => Urate. Xanthine + NAD+ + H2O <=> Urate + NADH + H+ (R02103, EC 1.17.1.4). Catalysed by xanthine dehydrogenase/oxidase: xdh. Alternatively: Xanthine + H2O + Oxygen <=> Urate + Hydrogen peroxide (R02107, EC 1.17.3.2). Catalysed by xanthine dehydrogenase/oxidase: xdh.

[Pyrimidine deoxyribonucleotide biosynthesis, UDP => dTTP (module M00938, complete in this genome)]
(1) UDP <=> dUDP. Reaction R02018 (rrm1, rrm2, rrm2b), as in step 7 of module M00053.
(2) dUDP <=> dUTP. Reaction R02331 (nme2b.1, nme2b.2, nme3, nme7, nme2a, nme4, nme6), as in step 8 of module M00053.
(3) dUTP => dUMP. dUTP + H2O <=> dUMP + Diphosphate (R02100, EC 3.6.1.23). Catalysed by dUTP diphosphatase: dut (449835).
(4) dUMP => dTMP. dUMP + 5,10-Methylenetetrahydrofolate <=> Dihydrofolate + dTMP (R02101, EC 2.1.1.45). Catalysed by thymidylate synthase: tyms (81540).
(5) dTMP => dTDP. ATP + dTMP <=> ADP + dTDP (R02094, EC 2.7.4.9). Catalysed by dTMP kinase: dtymk (567734).
(6) dTDP <=> dTTP. ATP + dTDP <=> ADP + dTTP (R02093, EC 2.7.4.6). Catalysed by nucleoside-diphosphate kinase: nme2b.1, nme2b.2, nme3, nme7, nme2a, nme4, nme6.

[Adenine ribonucleotide biosynthesis, IMP => ADP,ATP (module M00049, complete in this genome)]
(1) IMP => N6-(1,2-Dicarboxyethyl)-AMP. GTP + IMP + L-Aspartate <=> GDP + Orthophosphate + N6-(1,2-Dicarboxyethyl)-AMP (R01135, EC 6.3.4.4). Catalysed by adenylosuccinate synthase: adss2l (192305), adss1 (407989), adss2 (550502).
(2) N6-(1,2-Dicarboxyethyl)-AMP => AMP. N6-(1,2-Dicarboxyethyl)-AMP <=> Fumarate + AMP (R01083, EC 4.3.2.2). Catalysed by adenylosuccinate lyase: adsl (334431).
(3) AMP <=> ADP. ATP + AMP <=> 2 ADP (R00127, EC 2.7.4.3). Catalysed by adenylate kinase: ak5 (100003595), ak2 (321793), ak4 (406590), ak1 (445486), ak7b (504040), ak5l (548336), ak8 (553671); adenylate kinase: ak6 (415208). Alternatively: Nucleoside triphosphate + AMP <=> NDP + ADP (R00333, EC 2.7.4.10). Catalysed by nucleoside-triphosphate--adenylate kinase: ak3 (406404).
(4) ADP <=> ATP. ATP + NDP <=> ADP + Nucleoside triphosphate (R00331, EC 2.7.4.6). Catalysed by nucleoside-diphosphate kinase: nme2b.1, nme2b.2, nme3, nme7, nme2a, nme4, nme6.

[Guanine ribonucleotide biosynthesis, IMP => GDP,GTP (module M00050, complete in this genome)]
(1) IMP => Xanthosine 5'-phosphate. IMP + NAD+ + H2O <=> Xanthosine 5'-phosphate + NADH + H+ (R01130, EC 1.1.1.205). Catalysed by IMP dehydrogenase: impdh2 (317745), impdh1b (338306), impdh1a (431724).
(2) Xanthosine 5'-phosphate => GMP. ATP + Xanthosine 5'-phosphate + Ammonia <=> AMP + Diphosphate + GMP (R01230, EC 6.3.5.2). Catalysed by GMP synthase (glutamine-hydrolysing): gmps (393559). Alternatively: ATP + Xanthosine 5'-phosphate + L-Glutamine + H2O <=> AMP + Diphosphate + GMP + L-Glutamate (R01231, EC 6.3.5.2). Catalysed by GMP synthase (glutamine-hydrolysing): gmps.
(3) GMP <=> GDP. ATP + GMP <=> ADP + GDP (R00332, EC 2.7.4.8). Catalysed by guanylate kinase: guk1b (393697), guk1a (415216).
(4) GDP <=> GTP. ATP + GDP <=> ADP + GTP (R00330, EC 2.7.4.6). Catalysed by nucleoside-diphosphate kinase: nme2b.1, nme2b.2, nme3, nme7, nme2a, nme4, nme6.

[Pyrimidine ribonucleotide biosynthesis, UMP => UDP/UTP,CDP/CTP (module M00052, complete in this genome)]
(1) UMP <=> UDP. ATP + UMP <=> ADP + UDP (R00158, EC 2.7.4.14). Catalysed by UMP-CMP kinase: cmpk1 (406383); UMP-CMP kinase 2, mitochondrial: cmpk2 (570478).
(2) UDP <=> UTP. ATP + UDP <=> ADP + UTP (R00156, EC 2.7.4.6). Catalysed by nucleoside-diphosphate kinase: nme2b.1, nme2b.2, nme3, nme7, nme2a, nme4, nme6.
(3) UTP => CTP. ATP + UTP + Ammonia <=> ADP + Orthophosphate + CTP (R00571, EC 6.3.4.2). Catalysed by CTP synthase: ctps1a (322089), ctps1b (445245). Alternatively: ATP + UTP + L-Glutamine + H2O <=> ADP + Orthophosphate + CTP + L-Glutamate (R00573, EC 6.3.4.2). Catalysed by CTP synthase: ctps1a, ctps1b.
(4) CTP <=> CDP. ATP + CDP <=> ADP + CTP (R00570, EC 2.7.4.6). Catalysed by nucleoside-diphosphate kinase: nme2b.1, nme2b.2, nme3, nme7, nme2a, nme4, nme6.

[Guanine ribonucleotide degradation, GMP => Urate (module M00959, complete in this genome)]
(1) GMP => Guanosine. GMP + H2O <=> Guanosine + Orthophosphate (R01227, EC 3.1.3.5). Catalysed by 5'-nucleotidase: nt5m, nt5c2a, nt5c2l1, nt5c2b, LOC560627, nt5c1bb, nt5c1aa, nt5c1ba, nt5c1ab; 5'-nucleotidase: nt5e.
(2) Guanosine <=> Guanine. Guanosine + Orthophosphate <=> Guanine + alpha-D-Ribose 1-phosphate (R02147, EC 2.4.2.1). Catalysed by purine-nucleoside phosphorylase: pnp4b, pnp6, pnp5b, pnp5a; purine-nucleoside/S-methyl-5'-thioadenosine phosphorylase / adenosine deaminase: lacc1.
(3) Guanine => Xanthine. Guanine + H2O <=> Xanthine + Ammonia (R01676, EC 3.5.4.3). Catalysed by guanine deaminase: gda (553701).
(4) Xanthine => Urate. Reaction R02103 (xdh), as in step 7 of module M00958. Alternatively: Reaction R02107 (xdh), as in step 7 of module M00958.

[Further reactions]
- ADP => AMP. ADP + H2O <=> AMP + Orthophosphate (R00122, EC 3.6.1.5). Catalysed by apyrase: entpd3 (100005551), entpd8 (436652), entpd1 (445151).
- Adenine <=> AMP. AMP + Diphosphate <=> Adenine + 5-Phospho-alpha-D-ribose 1-diphosphate (R00190, EC 2.4.2.7). Catalysed by adenine phosphoribosyltransferase: aprt (393641).
- Hypoxanthine => IMP. IMP + Diphosphate <=> Hypoxanthine + 5-Phospho-alpha-D-ribose 1-diphosphate (R01132, EC 2.4.2.8). Catalysed by hypoxanthine phosphoribosyltransferase: hprt1 (406259), hprt1l (415146).
- GDP => GMP. GDP + H2O <=> GMP + Orthophosphate (R00328, EC 3.6.1.5, 3.6.1.6). Catalysed by apyrase: entpd3, entpd8, entpd1; ectonucleoside triphosphate diphosphohydrolase 5/6: entpd6 (550560), entpd5a (556849); soluble calcium-activated nucleotidase 1: cant1a (406558), cant1b (445201); ectonucleoside triphosphate diphosphohydrolase 4: entpd4 (436692).
- GMP => IMP. IMP + Ammonia + NADP+ <=> GMP + NADPH + H+ (R01134, EC 1.7.1.7). Catalysed by GMP reductase: gmpr (553639), gmpr2 (678545).
- Deoxyguanosine => dGMP. ATP + Deoxyguanosine <=> ADP + dGMP (R01967, EC 2.7.1.113). Catalysed by deoxycitidine/deoxyadenosine/deoxyguanosine kinase: dck (474325), zgc:110540 (541538); deoxyguanosine kinase: dguok (100005067).
- dGMP => Deoxyguanosine. dGMP + H2O <=> Deoxyguanosine + Orthophosphate (R01968, EC 3.1.3.5, 3.1.3.89). Catalysed by 5'-nucleotidase: nt5m, nt5c2a, nt5c2l1, nt5c2b, LOC560627, nt5c1bb, nt5c1aa, nt5c1ba, nt5c1ab; 5'-deoxynucleotidase: hddc2 (554129); 5'-nucleotidase: nt5e.
- Deoxyguanosine <=> Guanine. Deoxyguanosine + Orthophosphate <=> Guanine + 2-Deoxy-D-ribose 1-phosphate (R01969, EC 2.4.2.1). Catalysed by purine-nucleoside phosphorylase: pnp4b, pnp6, pnp5b, pnp5a.
- Guanine => GMP. GMP + Diphosphate <=> Guanine + 5-Phospho-alpha-D-ribose 1-diphosphate (R01229, EC 2.4.2.8). Catalysed by hypoxanthine phosphoribosyltransferase: hprt1, hprt1l.
- dGMP <=> dGDP. ATP + dGMP <=> ADP + dGDP (R02090, EC 2.7.4.8). Catalysed by guanylate kinase: guk1b, guk1a.
- CDP => CMP. CDP + H2O <=> CMP + Orthophosphate (R00514, EC 3.6.1.5). Catalysed by apyrase: entpd3, entpd8, entpd1.
- UMP => Uridine. UMP + H2O <=> Uridine + Orthophosphate (R00963, EC 3.1.3.5). Catalysed by 5'-nucleotidase: nt5m, nt5c2a, nt5c2l1, nt5c2b, LOC560627, nt5c1bb, nt5c1aa, nt5c1ba, nt5c1ab; 5'-nucleotidase: nt5e.
- Uridine => UMP. ATP + Uridine <=> ADP + UMP (R00964, EC 2.7.1.48). Catalysed by uridine kinase: uck2a (100005763), uck2b (327057), uck1 (447928), uckl1b (558466), si:ch211-243j20.2 (563597), uckl1a (570547).
- Uridine => UMP. GTP + Uridine <=> GDP + UMP (R00968, EC 2.7.1.48). Catalysed by uridine kinase: uck2a, uck2b, uck1, uckl1b, si:ch211-243j20.2, uckl1a.
- Uridine <=> Uracil. Uridine + Orthophosphate <=> Uracil + alpha-D-Ribose 1-phosphate (R01876, EC 2.4.2.3). Catalysed by uridine phosphorylase: upp2 (393113), upp1 (503707).
- CMP => Cytidine. CMP + H2O <=> Cytidine + Orthophosphate (R00511, EC 3.1.3.5, 3.1.3.91). Catalysed by 5'-nucleotidase: nt5m, nt5c2a, nt5c2l1, nt5c2b, LOC560627, nt5c1bb, nt5c1aa, nt5c1ba, nt5c1ab; 5'-nucleotidase: nt5e; 7-methylguanosine nucleotidase: nt5c3a (321720).
- Cytidine => CMP. ATP + Cytidine <=> ADP + CMP (R00513, EC 2.7.1.48). Catalysed by uridine kinase: uck2a, uck2b, uck1, uckl1b, si:ch211-243j20.2, uckl1a.
- CMP <=> CDP. ATP + CMP <=> ADP + CDP (R00512, EC 2.7.4.14). Catalysed by UMP-CMP kinase: cmpk1; UMP-CMP kinase 2, mitochondrial: cmpk2.
- Cytidine => CMP. GTP + Cytidine <=> GDP + CMP (R00517, EC 2.7.1.48). Catalysed by uridine kinase: uck2a, uck2b, uck1, uckl1b, si:ch211-243j20.2, uckl1a.
- Cytidine => Uridine. Cytidine + H2O <=> Uridine + Ammonia (R01878, EC 3.5.4.5). Catalysed by cytidine deaminase: cdab (402979), zgc:103586 (492517), cdaa (559958).
- dCTP => dCMP. dCTP + H2O <=> dCMP + Diphosphate (R01668, EC 3.6.1.12). Catalysed by dCTP diphosphatase: dctpp1 (393744).
- dCMP => dUMP. dCMP + H2O <=> dUMP + Ammonia (R01663, EC 3.5.4.12). Catalysed by dCMP deaminase: dctd (550332).
- dUMP => dUDP. ATP + dUMP <=> ADP + dUDP (R02098, EC 2.7.4.9). Catalysed by dTMP kinase: dtymk.
- dUMP => Deoxyuridine. dUMP + H2O <=> Deoxyuridine + Orthophosphate (R02102, EC 3.1.3.5, 3.1.3.89). Catalysed by 5'-nucleotidase: nt5m, nt5c2a, nt5c2l1, nt5c2b, LOC560627, nt5c1bb, nt5c1aa, nt5c1ba, nt5c1ab; 5'-deoxynucleotidase: hddc2; 5'-nucleotidase: nt5e.
- Deoxyuridine => dUMP. ATP + Deoxyuridine <=> ADP + dUMP (R02099, EC 2.7.1.21). Catalysed by thymidine kinase: tk1 (327590), tk2 (437016).
- dCMP => Deoxycytidine. dCMP + H2O <=> Deoxycytidine + Orthophosphate (R01664, EC 3.1.3.5, 3.1.3.89). Catalysed by 5'-nucleotidase: nt5m, nt5c2a, nt5c2l1, nt5c2b, LOC560627, nt5c1bb, nt5c1aa, nt5c1ba, nt5c1ab; 5'-deoxynucleotidase: hddc2; 5'-nucleotidase: nt5e.
- Deoxycytidine => dCMP. ATP + Deoxycytidine <=> ADP + dCMP (R01666, EC 2.7.1.74). Catalysed by deoxycitidine/deoxyadenosine/deoxyguanosine kinase: dck, zgc:110540.
- dCMP <=> dCDP. ATP + dCMP <=> ADP + dCDP (R01665, EC 2.7.4.14). Catalysed by UMP-CMP kinase: cmpk1; UMP-CMP kinase 2, mitochondrial: cmpk2.
- Deoxycytidine => Deoxyuridine. Deoxycytidine + H2O <=> Deoxyuridine + Ammonia (R02485, EC 3.5.4.5). Catalysed by cytidine deaminase: cdab, zgc:103586, cdaa.
- dTMP => Thymidine. dTMP + H2O <=> Thymidine + Orthophosphate (R01569, EC 3.1.3.5, 3.1.3.89). Catalysed by 5'-nucleotidase: nt5m, nt5c2a, nt5c2l1, nt5c2b, LOC560627, nt5c1bb, nt5c1aa, nt5c1ba, nt5c1ab; 5'-deoxynucleotidase: hddc2; 5'-nucleotidase: nt5e.
- Thymidine => dTMP. ATP + Thymidine <=> ADP + dTMP (R01567, EC 2.7.1.21). Catalysed by thymidine kinase: tk1, tk2.
- Thymidine <=> Thymine. Thymidine + Orthophosphate <=> Thymine + 2-Deoxy-D-ribose 1-phosphate (R01570, EC 2.4.2.4). Catalysed by thymidine phosphorylase: tymp (103910413).
- dTDP => dTMP. dTDP + H2O <=> dTMP + Orthophosphate (R02092, EC 3.6.1.5). Catalysed by apyrase: entpd3, entpd8, entpd1.
- dTTP => dTDP. dTTP + H2O <=> dTDP + Orthophosphate (R02095, EC 3.6.1.5). Catalysed by apyrase: entpd3, entpd8, entpd1.
- dTTP => dTMP. dTTP + H2O <=> dTMP + Diphosphate (R11323, EC 3.6.1.9, 3.6.1.-). Catalysed by ectonucleotide pyrophosphatase/phosphodiesterase family member 1/3: LOC100536156 (100536156), enpp1 (562399); putative bifunctional nucleoside triphosphate pyrophosphatase / methyltransferase: asmtl (324134).
- Adenosine <=> AMP. ATP + Adenosine <=> ADP + AMP (R00185, EC 2.7.1.20). Catalysed by adenosine kinase: adkb (322229), adka (368220).
- Adenosine <=> Adenine. Adenosine + Orthophosphate <=> Adenine + alpha-D-Ribose 1-phosphate (R01561, EC 2.4.2.1). Catalysed by purine-nucleoside phosphorylase: pnp4b, pnp6, pnp5b, pnp5a; purine-nucleoside/S-methyl-5'-thioadenosine phosphorylase / adenosine deaminase: lacc1.
- Xanthine => Xanthosine 5'-phosphate. Xanthosine 5'-phosphate + Diphosphate <=> Xanthine + 5-Phospho-alpha-D-ribose 1-diphosphate (R02142, EC 2.4.2.8). Catalysed by hypoxanthine phosphoribosyltransferase: hprt1, hprt1l.
- Xanthosine 5'-phosphate => Xanthosine. Xanthosine 5'-phosphate + H2O <=> Xanthosine + Orthophosphate (R02719, EC 3.1.3.5). Catalysed by 5'-nucleotidase: nt5m, nt5c2a, nt5c2l1, nt5c2b, LOC560627, nt5c1bb, nt5c1aa, nt5c1ba, nt5c1ab; 5'-nucleotidase: nt5e.
- Xanthosine <=> Xanthine. Xanthosine + Orthophosphate <=> Xanthine + alpha-D-Ribose 1-phosphate (R02297, EC 2.4.2.1). Catalysed by purine-nucleoside phosphorylase: pnp4b, pnp6, pnp5b, pnp5a.
- ATP => ADP. ATP + H2O <=> ADP + Orthophosphate (R00086, EC 3.6.1.15, 3.6.1.5, 3.6.1.-). Catalysed by adenosinetriphosphatase: entpd2a.1 (447905), entpd2a.2 (559298), entpd2b (569142); apyrase: entpd3, entpd8, entpd1; nucleoside-triphosphatase: ntpcr (445069).
- ATP => AMP. ATP + H2O <=> AMP + Diphosphate (R00087, EC 3.6.1.9). Catalysed by ectonucleotide pyrophosphatase/phosphodiesterase family member 1/3: LOC100536156, enpp1.
- GTP => GDP. GTP + H2O <=> GDP + Orthophosphate (R00335, EC 3.6.1.5). Catalysed by apyrase: entpd3, entpd8, entpd1.
- GTP => GMP. GTP + H2O <=> GMP + Diphosphate (R00426, EC 3.6.1.9). Catalysed by ectonucleotide pyrophosphatase/phosphodiesterase family member 1/3: LOC100536156, enpp1.
- UTP => UDP. UTP + H2O <=> UDP + Orthophosphate (R00159, EC 3.6.1.5). Catalysed by apyrase: entpd3, entpd8, entpd1.
- UTP => UMP. UTP + H2O <=> UMP + Diphosphate (R00662, EC 3.6.1.9, 3.6.1.-). Catalysed by ectonucleotide pyrophosphatase/phosphodiesterase family member 1/3: LOC100536156, enpp1; putative bifunctional nucleoside triphosphate pyrophosphatase / methyltransferase: asmtl.
- CTP => CMP. CTP + H2O <=> CMP + Diphosphate (R00515, EC 3.6.1.9, 3.6.1.-). Catalysed by ectonucleotide pyrophosphatase/phosphodiesterase family member 1/3: LOC100536156, enpp1; putative bifunctional nucleoside triphosphate pyrophosphatase / methyltransferase: asmtl.
- CTP => CDP. CTP + H2O <=> CDP + Orthophosphate (R00569, EC 3.6.1.5). Catalysed by apyrase: entpd3, entpd8, entpd1.
- XTP => Xanthosine 5'-phosphate. XTP + H2O <=> Xanthosine 5'-phosphate + Diphosphate (R02720, EC 3.6.1.66). Catalysed by XTP/dITP diphosphohydrolase: itpa (557834).
- dIDP <=> dITP. ATP + dIDP <=> ADP + dITP (R03530, EC 2.7.4.6). Catalysed by nucleoside-diphosphate kinase: nme2b.1, nme2b.2, nme3, nme7, nme2a, nme4, nme6.
- dITP => 2'-Deoxyinosine 5'-phosphate. dITP + H2O <=> 2'-Deoxyinosine 5'-phosphate + Diphosphate (R03531, EC 3.6.1.66). Catalysed by XTP/dITP diphosphohydrolase: itpa.
- 2'-Deoxyinosine 5'-phosphate => Deoxyinosine. 2'-Deoxyinosine 5'-phosphate + H2O <=> Deoxyinosine + Orthophosphate (R12958, EC 3.1.3.5, 3.1.3.89). Catalysed by 5'-nucleotidase: nt5m, nt5c2a, nt5c2l1, nt5c2b, LOC560627, nt5c1bb, nt5c1aa, nt5c1ba, nt5c1ab; 5'-deoxynucleotidase: hddc2; 5'-nucleotidase: nt5e.
- Deoxyinosine <=> Hypoxanthine. Deoxyinosine + Orthophosphate <=> Hypoxanthine + 2-Deoxy-D-ribose 1-phosphate (R02748, EC 2.4.2.1). Catalysed by purine-nucleoside phosphorylase: pnp4b, pnp6, pnp5b, pnp5a.
- dIDP => 2'-Deoxyinosine 5'-phosphate. dIDP + H2O <=> 2'-Deoxyinosine 5'-phosphate + Orthophosphate (R10235, EC 3.6.1.64). Catalysed by U8 snoRNA-decapping enzyme: zgc:103759 (449987).
- ITP => IDP. ITP + H2O <=> IDP + Orthophosphate (R00719, EC 3.6.1.5). Catalysed by apyrase: entpd3, entpd8, entpd1.
- IDP <=> ITP. ATP + IDP <=> ADP + ITP (R00722, EC 2.7.4.6). Catalysed by nucleoside-diphosphate kinase: nme2b.1, nme2b.2, nme3, nme7, nme2a, nme4, nme6.
- IDP => IMP. IDP + H2O <=> IMP + Orthophosphate (R00961, EC 3.6.1.5, 3.6.1.6, 3.6.1.64). Catalysed by apyrase: entpd3, entpd8, entpd1; ectonucleoside triphosphate diphosphohydrolase 5/6: entpd6, entpd5a; soluble calcium-activated nucleotidase 1: cant1a, cant1b; ectonucleoside triphosphate diphosphohydrolase 4: entpd4; U8 snoRNA-decapping enzyme: zgc:103759.
- dAMP <=> dADP. ATP + dAMP <=> ADP + dADP (R01547, EC 2.7.4.3). Catalysed by adenylate kinase: ak5, ak2, ak4, ak1, ak7b, ak5l, ak8; adenylate kinase: ak6.
- dAMP => Deoxyadenosine. dAMP + H2O <=> Deoxyadenosine + Orthophosphate (R02088, EC 3.1.3.5, 3.1.3.89). Catalysed by 5'-nucleotidase: nt5m, nt5c2a, nt5c2l1, nt5c2b, LOC560627, nt5c1bb, nt5c1aa, nt5c1ba, nt5c1ab; 5'-deoxynucleotidase: hddc2; 5'-nucleotidase: nt5e.
- Deoxyadenosine => dAMP. ATP + Deoxyadenosine <=> ADP + dAMP (R02089, EC 2.7.1.76). Catalysed by deoxycitidine/deoxyadenosine/deoxyguanosine kinase: dck, zgc:110540.
- Deoxyadenosine => Deoxyinosine. Deoxyadenosine + H2O <=> Deoxyinosine + Ammonia (R02556, EC 3.5.4.4). Catalysed by adenosine deaminase: ada; adenosine deaminase CECR1: ada2a, ada2b.
- Deoxyadenosine <=> Adenine. Deoxyadenosine + Orthophosphate <=> Adenine + 2-Deoxy-D-ribose 1-phosphate (R02557, EC 2.4.2.1). Catalysed by purine-nucleoside phosphorylase: pnp4b, pnp6, pnp5b, pnp5a.

[Modules complete in this genome]
- Adenine ribonucleotide biosynthesis, IMP => ADP,ATP (M00049)
- Guanine ribonucleotide biosynthesis, IMP => GDP,GTP (M00050)
- Pyrimidine ribonucleotide biosynthesis, UMP => UDP/UTP,CDP/CTP (M00052)
- Deoxyribonucleotide biosynthesis, ADP/GDP/CDP/UDP => dATP/dGTP/dCTP/dUTP (M00053)
- Pyrimidine deoxyribonucleotide biosynthesis, UDP => dTTP (M00938)
- Guanine ribonucleotide degradation, GMP => Urate (M00959)
- Adenine ribonucleotide degradation, AMP => Urate (M00958)
